AGORA2 Escherichia coli FVEC1302: NAD metabolism
Organism: Escherichia coli FVEC1302
20 reactions and 27 genes.

reaction | equation | compartment | EC | gene rule | PMID
L-aspartate oxidase | L-aspartate + H2O + O2 → Hydrogen peroxide + Ammonium + Oxaloacetate | cytosol | 1.4.3.16 | WP_001094406.1 or ECFG_RS07870 | -
L-aspartate oxidase | L-aspartate + Fumarate → H+ + Iminoaspartate + Succinate | cytosol | 1.4.3.16 | - | -
quinolinate synthase | Dihydroxyacetone phosphate + Iminoaspartate → 2 H2O + phosphate + quinolinate(2-) | cytosol | 4.1.99.- | 656379.3.1531.peg | -
Nicotinate-Nucleotide Diphosphorylase (Carboxylating) | 2 H+ + 5-Phospho-alpha-D-ribose 1-diphosphate + quinolinate(2-) → CO2 + Nicotinate D-ribonucleotide + Diphosphate | cytosol | 2.4.2.19 | 656379.3.350.peg | -
Nicotinate-Nucleotide Adenylyltransferase | ATP + H+ + Nicotinate D-ribonucleotide → Deamino-NAD+ + Diphosphate | cytosol | 2.7.7.1, 2.7.7.18 | 656379.3.1422.peg | -
NAD synthase (nh3) | ATP + Deamino-NAD+ + Ammonium → AMP + H+ + NAD+ + Diphosphate | cytosol | 6.3.1.5, 6.3.5.1 | 656379.3.2212.peg | -
NAD Synthase (Glutamine-Hydrolysing) | ATP + Deamino-NAD+ + L-glutamine + H2O → AMP + L-glutamate + H+ + NAD+ + Diphosphate | cytosol | 6.3.5.1 | WP_000970165.1 | -
Nicotinate-nucleotide dimethylbenzimidazole phosphoribosyltransferase | 5,6-Dimethylbenzimidazole + Nicotinate D-ribonucleotide → N1-(5-Phospho-alpha-D-ribosyl)-5,6-dimethylbenzimidazole + H+ + Nicotinate | cytosol | 2.4.2.21 | WP_001193776.1 or ECFG_RS11155 | -
NAPRTase | H+ + Nicotinate + 5-Phospho-alpha-D-ribose 1-diphosphate → Nicotinate D-ribonucleotide + Diphosphate | cytosol | 2.4.2.11 | WP_001305916.1 or ECFG_RS16720 | -
Nicotinate D-Ribonucleotide Phosphohydrolase | H2O + Nicotinate D-ribonucleotide → Nicotinate D-ribonucleoside + phosphate | cytosol | 3.1.3.-, 3.1.3.5 | ECFG_RS19345 or ECFG_RS00570 | -
nucleotide phosphatase | H+ + Nicotinate + alpha-D-Ribose 1-phosphate ⇌ Nicotinate D-ribonucleoside + phosphate | cytosol | 2.4.2.1 | ECFG_RS22390 or WP_000224877.1 | -
L-aspartate oxidase | L-aspartate + O2 → Hydrogen peroxide + H+ + Iminoaspartate | cytosol | 1.4.3.16 | 656379.3.3210.peg | -
NAD Kinase | ATP + NAD+ → ADP + H+ + NADP+ | cytosol | 2.7.1.23 | ECFG_RS07695 | -
NAD kinase (dTTP) | dTTP + NAD+ → dTDP + H+ + NADP+ | cytosol | 2.7.1.23 | ECFG_RS07695 | -
NADP phosphatase | H2O + NADP+ → NAD+ + phosphate | cytosol | 3.1.3.-, 3.1.3.1, 3.1.3.2 | WP_001309561.1 | -
nicotinamide-nucleotide adenylyltransferase | ATP + H+ + NMN → NAD+ + Diphosphate | cytosol | 2.7.7.1, 2.7.7.18 | ECFG_RS22360 or ECFG_RS18435 | -
NMN phosphatase | ADP + H+ + NMN → ATP + N-Ribosylnicotinamide | cytosol | 3.1.3.2 | ECFG_RS22360 or ECFG_RS22165 | -
Purine-Nucleoside Phosphorylase | phosphate + N-Ribosylnicotinamide ⇌ H+ + Nicotinamide + alpha-D-Ribose 1-phosphate | cytosol | 2.4.2.-, 2.4.2.1 | ECFG_RS22390 or WP_000224877.1 | -
nicotinamidase | H2O + Nicotinamide → Nicotinate + Ammonium | cytosol | 3.5.1.19 | ECFG_RS12415 | -
NAD(P) transhydrogenase (B-specific) | NAD+ + NADPH ⇌ NADH + NADP+ | cytosol | 1.6.1.1 | (ECFG_RS00465 or WP_001120810.1) or ECFG_RS0125700 or (WP_000014036.1 or ECFG_RS0125695) | -

Genes: WP_001094406.1, ECFG_RS07870, 656379.3.3210.peg, ECFG_RS07695, WP_001309561.1, 656379.3.2212.peg, WP_000970165.1, WP_001305916.1, ECFG_RS16720, ECFG_RS22360, ECFG_RS18435, ECFG_RS22165, ECFG_RS12415, 656379.3.1422.peg, WP_001193776.1, ECFG_RS11155, 656379.3.350.peg, ECFG_RS22390, WP_000224877.1, ECFG_RS19345, ECFG_RS00570, 656379.3.1531.peg, ECFG_RS00465, WP_001120810.1, ECFG_RS0125700, WP_000014036.1, ECFG_RS0125695